Pentose and glucuronate interconversions in Pseudomonas stutzeri DSM 10701
Subsystem of AGORA2 Pseudomonas stutzeri DSM 10701, a genome-scale metabolic model of Pseudomonas stutzeri DSM 10701, version 2.01. It holds 3 reactions and 3 genes.
Reactions are grouped by the subsystem they have in other AGORA2 strains.

1. 2,5-dioxopentanoate:NADP+ 5-oxidoreductase (25DOPOX), EC 1.2.1.3, 1.2.1.26
   2,5-Dioxopentanoate + H2O + NADP+ ⇌ 2-Oxoglutarate + 2 H+ + NADPH  (cytoplasm)
   Genes: PSJM300_RS10130

2. arabinose-5-phosphate isomerase (A5PISO), EC 5.3.1.13
   D-ribulose 5-phosphate(2-) ⇌ D-Arabinose 5-phosphate  (cytoplasm)
   Genes: PSJM300_RS03845

3. L-ribulose-5-phosphate 3-epimerase (RB5PE)
   L-Ribulose 5-phosphate ⇌ L-Xylulose 5-phosphate  (cytoplasm)
   Genes: 1123519.7.682_38.peg